Cardiolipin Biosynthesis CL(i-15:0/i-21:0/a-25:0/a-25:0) (PW558741)

Organism: Mus musculus
Category: Metabolic
Propagated by homology from PW510282

Summary:
Cardiolipin (CL) is an important component of the inner mitochondrial membrane where it constitutes about 20% of the total lipid composition. It is essential for the optimal function of numerous enzymes that are involved in mitochondrial energy metabolism (Wikipedia). Cardiolipin biosynthesis occurs mainly in the mitochondria, but there also exists an alternative synthesis route for CDP-diacylglycerol that takes place in the endoplasmic reticulum. This second route may supplement this pathway. All membrane-localized enzymes are coloured dark green in the image. First, dihydroxyacetone phosphate (or glycerone phosphate) from glycolysis is used by the cytosolic enzyme glycerol-3-phosphate dehydrogenase [NAD(+)] to synthesize sn-glycerol 3-phosphate. Second, the mitochondrial outer membrane enzyme glycerol-3-phosphate acyltransferase esterifies an acyl-group to the sn-1 position of sn-glycerol 3-phosphate to form 1-acyl-sn-glycerol 3-phosphate (lysophosphatidic acid or LPA). Third, the enzyme 1-acyl-sn-glycerol-3-phosphate acyltransferase converts LPA into phosphatidic acid (PA or 1,2-diacyl-sn-glycerol 3-phosphate) by esterifying an acyl-group to the sn-2 position of the glycerol backbone. PA is then transferred to the inner mitochondrial membrane to continue cardiolipin synthesis. Fourth, magnesium-dependent phosphatidate cytidylyltransferase catalyzes the conversion of PA into CDP-diacylglycerol. Fifth, CDP-diacylglycerol--glycerol-3-phosphate 3-phosphatidyltransferase synthesizes phosphatidylglycerophosphate (PGP). Sixth, phosphatidylglycerophosphatase and protein-tyrosine phosphatase dephosphorylates PGP to form phosphatidylglycerol (PG). Last, cardiolipin synthase catalyzes the synthesis of cardiolipin by transferring a phosphatidyl group from a second CDP-diacylglycerol to PG. It requires a divalent metal cation cofactor.

Proteins:
Glycerol-3-phosphate dehydrogenase [NAD(+)], cytoplasmic (Gpd1, P13707); Glycerol-3-phosphate dehydrogenase [NAD(+)], cytoplasmic (Gpd1, Q5DTS5); 1-Acyl-sn-glycerol-3-phosphate acyltransferase epsilon (Agpat5, Q9D1E8); 1-acyl-sn-glycerol-3-phosphate acyltransferase epsilon (Agpat5, Q8CGN6); Phosphatidate cytidylyltransferase 2 (Cds2, Q99L43); Phosphatidate cytidylyltransferase 2 (Cds2, Q6NSU1); CDP-diacylglycerol--glycerol-3-phosphate 3-phosphatidyltransferase, mitochondrial (Pgs1, Q8BHF7); CDP-diacylglycerol--glycerol-3-phosphate 3-phosphatidyltransferase, mitochondrial (Pgs1, Q8R4R7); Phosphatidylglycerophosphatase and protein-tyrosine phosphatase 1 (Ptpmt1, Q66GT5); Phosphatidylglycerophosphatase and protein-tyrosine phosphatase 1 (Ptpmt1, Q9D622); Glycerol-3-phosphate acyltransferase; Cardiolipin synthase

Genes in the diagram:
Gpam, Crls1

Metabolites:
CDP-DG(a-25:0/a-25:0); CDP-DG(i-15:0/i-21:0); Coenzyme A; Cytidine monophosphate; Cytidine triphosphate; Dihydroxyacetone phosphate; Glycerol 3-phosphate; Hydrogen Ion; Isoheneicosanoyl-CoA; Isopentadecanoyl-CoA; LysoPA(i-15:0/0:0); NAD; NADH; PG(16:0/16:0); Phosphate; Pyrophosphate; Water

Reactions among these elements:
1. Dihydroxyacetone phosphate + NADH => Glycerol 3-phosphate + NAD; catalyst: Glycerol-3-phosphate dehydrogenase [NAD(+)], cytoplasmic (Gpd1)
2. Isopentadecanoyl-CoA + Glycerol 3-phosphate => Coenzyme A + LysoPA(i-15:0/0:0); catalyst: Glycerol-3-phosphate acyltransferase